Path2Models BMID000000142366: Fatty acid biosynthesis
Organism: Vibrio cholerae LMA3984-4
28 reactions and 14 genes.
The model assigns no subsystems; reactions are grouped by the KEGG pathway of their KEGG reaction, so a group may be only a fragment of its pathway. Arrows are two-way because the pipeline did not curate directions.

1. R07764 (MNXR148_i), EC 4.2.1.134
   H2O + (2E)-Octadecenoyl-[acp] <=> 3-Hydroxyoctadecanoyl-[acp]  (intracellular)
   Genes: VCLMA_A1972

2. R07763 (MNXR192_i), EC 1.1.1.100
   H(+) + 3-Oxostearoyl-[acp] + NADPH <=> 3-Hydroxyoctadecanoyl-[acp] + NADP(+)  (intracellular)
   Genes: VCLMA_A1760

3. (3R)-3-Hydroxypalmitoyl-[acyl-carrier-protein]:NADP+ oxidoreductase (MNXR190_i), EC 1.1.1.100, 2.3.1.85, 2.3.1.86
   H(+) + 3-oxopalmitoyl-[acyl-carrier protein] + NADPH <=> (3R)-3-Hydroxypalmitoyl-[acyl-carrier protein] + NADP(+)  (intracellular)
   Genes: VCLMA_A1760

4. (3R)-3-Hydroxypalmitoyl-[acyl-carrier-protein] hydro-lyase (MNXR146_i), EC 2.3.1.85, 2.3.1.86, 4.2.1.59, 4.2.1.61
   H2O + trans-Hexadec-2-enoyl-[acp] <=> (3R)-3-Hydroxypalmitoyl-[acyl-carrier protein]  (intracellular)
   Genes: VCLMA_A1284 or VCLMA_A1972

5. (3R)-3-Hydroxytetradecanoyl-[acyl-carrier-protein]:NADP+ oxidoreductase (MNXR188_i), EC 1.1.1.100, 2.3.1.85, 2.3.1.86
   H(+) + 3-Oxotetradecanoyl-[acp] + NADPH <=> (3R)-3-Hydroxytetradecanoyl-[acyl-carrier protein] + NADP(+)  (intracellular)
   Genes: VCLMA_A1760

6. (3R)-3-Hydroxypalmitoyl-[acyl-carrier-protein] hydro-lyase (MNXR144_i), EC 2.3.1.85, 2.3.1.86, 4.2.1.59, 4.2.1.61
   H2O + trans-Tetradec-2-enoyl-[acp] <=> (3R)-3-Hydroxytetradecanoyl-[acyl-carrier protein]  (intracellular)
   Genes: VCLMA_A1284 or VCLMA_A1972

7. (3R)-3-Hydroxydodecanoyl-[acyl-carrier-protein]:NADP+ oxidoreductase (MNXR186_i), EC 1.1.1.100, 2.3.1.85, 2.3.1.86
   H(+) + 3-Oxododecanoyl-[acp] + NADPH <=> (R)-3-Hydroxydodecanoyl-[acp] + NADP(+)  (intracellular)
   Genes: VCLMA_A1760

8. (3R)-3-Hydroxybutanoyl-[acyl-carrier-protein] hydro-lyase (MNXR142_i), EC 2.3.1.85, 2.3.1.86, 4.2.1.58, 4.2.1.59, 4.2.1.60, 4.2.1.61
   H2O + trans-Dodec-2-enoyl-[acp] <=> (R)-3-Hydroxydodecanoyl-[acp]  (intracellular)
   Genes: VCLMA_A1284 or VCLMA_A1972

9. (3R)-3-Hydroxydecanoyl-[acyl-carrier-protein]:NADP+ oxidoreductase (MNXR185_i), EC 1.1.1.100, 2.3.1.85, 2.3.1.86
   H(+) + 3-Oxodecanoyl-[acp] + NADPH <=> (3R)-3-Hydroxydecanoyl-[acyl-carrier protein] + NADP(+)  (intracellular)
   Genes: VCLMA_A1760

10. (3R)-3-Hydroxybutanoyl-[acyl-carrier-protein] hydro-lyase (MNXR141_i), EC 2.3.1.85, 2.3.1.86, 4.2.1.58, 4.2.1.59, 4.2.1.60, 4.2.1.61
   H2O + trans-Dec-2-enoyl-[acp] <=> (3R)-3-Hydroxydecanoyl-[acyl-carrier protein]  (intracellular)
   Genes: VCLMA_A1284 or VCLMA_A1972

11. (3R)-3-Hydroxyoctanoyl-[acyl-carrier-protein]:NADP+ oxidoreductase (MNXR196_i), EC 1.1.1.100, 2.3.1.85, 2.3.1.86
   H(+) + 3-Oxooctanoyl-[acp] + NADPH <=> (3R)-3-Hydroxyoctanoyl-[acyl-carrier protein] + NADP(+)  (intracellular)
   Genes: VCLMA_A1760

12. (3R)-3-Hydroxybutanoyl-[acyl-carrier-protein] hydro-lyase (MNXR152_i), EC 2.3.1.85, 2.3.1.86, 4.2.1.58, 4.2.1.59, 4.2.1.61
   H2O + trans-Oct-2-enoyl-[acp] <=> (3R)-3-Hydroxyoctanoyl-[acyl-carrier protein]  (intracellular)
   Genes: VCLMA_A1284 or VCLMA_A1972

13. (3R)-3-Hydroxyhexanoyl-[acyl-carrier-protein]:NADP+ oxidoreductase (MNXR195_i), EC 1.1.1.100, 2.3.1.85, 2.3.1.86
   H(+) + 3-Oxohexanoyl-[acp] + NADPH <=> (R)-3-Hydroxyhexanoyl-[acp] + NADP(+)  (intracellular)
   Genes: VCLMA_A1760

14. (3R)-3-Hydroxybutanoyl-[acyl-carrier-protein] hydro-lyase (MNXR151_i), EC 2.3.1.85, 2.3.1.86, 4.2.1.58, 4.2.1.59
   H2O + trans-Hex-2-enoyl-[acp] <=> (R)-3-Hydroxyhexanoyl-[acp]  (intracellular)
   Genes: VCLMA_A1284 or VCLMA_A1972

15. (3R)-3-Hydroxybutanoyl-[acyl-carrier protein]:NADP+ oxidoreductase (MNXR15709_i), EC 1.1.1.100, 2.3.1.85, 2.3.1.86
   H(+) + acetoacetyl-[acyl-carrier protein] + NADPH <=> NADP(+) + (3R)-3-Hydroxybutanoyl-[acyl-carrier protein]  (intracellular)
   Genes: VCLMA_A1760

16. (3R)-3-Hydroxybutanoyl-[acyl-carrier-protein] hydro-lyase (MNXR7646_i), EC 4.2.1.58, 4.2.1.59
   H2O + But-2-enoyl-[acyl-carrier protein] <=> (3R)-3-Hydroxybutanoyl-[acyl-carrier protein]  (intracellular)
   Genes: VCLMA_A1284 or VCLMA_A1972

17. acetyl-CoA:[acyl-carrier-protein] S-acetyltransferase (MNXR35617_i), EC 2.3.1.179, 2.3.1.180, 2.3.1.38, 2.3.1.41, 2.3.1.85, 2.3.1.86
   CoA + acetyl-[acyl-carrier protein] <=> acetyl-CoA(4-) + holo-[acyl-carrier protein]  (intracellular)
   Genes: VCLMA_A1762 or VCLMA_B0533

18. R07762 (MNXR36453_i), EC 2.3.1.179, 2.3.1.199, 2.3.1.41
   CO(2) + 3-Oxostearoyl-[acp] + holo-[acyl-carrier protein] <=> carboxyacetyl-[acyl-carrier protein] + palmitoyl-[acyl-carrier protein]  (intracellular)
   Genes: VCLMA_A1758 or VCLMA_A1843

19. Acyl-[acyl-carrier-protein]:malonyl-[acyl-carrier-protein] C-acyltransferase (decarboxylating) (MNXR36022_i), EC 2.3.1.179, 2.3.1.180, 2.3.1.41, 2.3.1.85, 2.3.1.86
   acetyl-[acyl-carrier protein] + carboxyacetyl-[acyl-carrier protein] <=> acetoacetyl-[acyl-carrier protein] + CO(2) + holo-[acyl-carrier protein]  (intracellular)
   Genes: VCLMA_A1762 or VCLMA_B0533 or VCLMA_A1843 or VCLMA_A1758

20. Tetradecanoyl-[acyl-carrier protein]:malonyl-[acyl-carrier-protein] C-acyltransferase (decarboxylating) (MNXR36129_i), EC 2.3.1.179, 2.3.1.180, 2.3.1.41, 2.3.1.85, 2.3.1.86
   CO(2) + 3-oxopalmitoyl-[acyl-carrier protein] + holo-[acyl-carrier protein] <=> carboxyacetyl-[acyl-carrier protein] + myristoyl-[acyl-carrier protein]  (intracellular)
   Genes: VCLMA_A1758 or VCLMA_A1843

21. dodecanoyl-[acyl-carrier-protein]:malonyl-[acyl-carrier-protein] C-acyltransferase (decarboxylating) (MNXR54913_i), EC 2.3.1.179, 2.3.1.180, 2.3.1.41, 2.3.1.85, 2.3.1.86
   CO(2) + 3-Oxotetradecanoyl-[acp] + holo-[acyl-carrier protein] <=> carboxyacetyl-[acyl-carrier protein] + a dodecanoyl-[acp]  (intracellular)
   Genes: VCLMA_A1758 or VCLMA_A1843

22. Decanoyl-[acyl-carrier protein]:malonyl-[acyl-carrier-protein] C-acyltransferase (decarboxylating) (MNXR36128_i), EC 2.3.1.179, 2.3.1.180, 2.3.1.41, 2.3.1.85, 2.3.1.86
   CO(2) + 3-Oxododecanoyl-[acp] + holo-[acyl-carrier protein] <=> decanoyl-[acyl-carrier protein] + carboxyacetyl-[acyl-carrier protein]  (intracellular)
   Genes: VCLMA_A1758 or VCLMA_A1843

23. Octanoyl-[acyl-carrier protein]:malonyl-[acyl-carrier-protein] C-acyltransferase (decarboxylating) (MNXR36127_i), EC 2.3.1.179, 2.3.1.180, 2.3.1.41, 2.3.1.85, 2.3.1.86
   CO(2) + 3-Oxodecanoyl-[acp] + holo-[acyl-carrier protein] <=> carboxyacetyl-[acyl-carrier protein] + octanoyl-[acyl-carrier protein]  (intracellular)
   Genes: VCLMA_A1758 or VCLMA_A1843

24. hexanoyl-[acyl-carrier protein]:malonyl-[acyl-carrier-protein] C-acyltransferase (decarboxylating) (MNXR36126_i), EC 2.3.1.179, 2.3.1.180, 2.3.1.41, 2.3.1.85, 2.3.1.86
   CO(2) + 3-Oxooctanoyl-[acp] + holo-[acyl-carrier protein] <=> carboxyacetyl-[acyl-carrier protein] + Hexanoyl-[acp]  (intracellular)
   Genes: VCLMA_A1758 or VCLMA_A1843

25. butyryl-[acyl-carrier protein]:malonyl-[acyl-carrier-protein] C-acyltransferase (decarboxylating) (MNXR36125_i), EC 2.3.1.179, 2.3.1.180, 2.3.1.41, 2.3.1.85, 2.3.1.86
   CO(2) + 3-Oxohexanoyl-[acp] + holo-[acyl-carrier protein] <=> carboxyacetyl-[acyl-carrier protein] + Butyryl-[acp]  (intracellular)
   Genes: VCLMA_A1758 or VCLMA_A1843

26. Malonyl-CoA:[acyl-carrier-protein] S-malonyltransferase (MNXR35619_i), EC 2.3.1.0, 2.3.1.39, 2.3.1.85, 2.3.1.86
   CoA + carboxyacetyl-[acyl-carrier protein] <=> malonyl-CoA(5-) + holo-[acyl-carrier protein]  (intracellular)
   Genes: VCLMA_A1761

27. Acetyl-CoA:carbon-dioxide ligase (ADP-forming) (MNXR358_i), EC 6.4.1.2
   H(+) + malonyl-CoA(5-) + ADP + phosphate <=> acetyl-CoA(4-) + ATP + bicarbonate  (intracellular)
   Genes: VCLMA_A0259 or VCLMA_A0260 or VCLMA_A0857 or VCLMA_A1967

28. Palmitate:CoA ligase (AMP-forming) (MNXR2003_i), EC 6.2.1.12, 6.2.1.3
   diphosphate(3-) + AMP + palmitoyl-CoA <=> palmitate + CoA + ATP  (intracellular)
   Genes: VCLMA_A1725 or VCLMA_A2186

Genes: VCLMA_A1972, VCLMA_A1758, VCLMA_A1843, VCLMA_A1760, VCLMA_A1762, VCLMA_B0533, VCLMA_A1284, VCLMA_A1761, VCLMA_A1725, VCLMA_A2186, VCLMA_A0259, VCLMA_A0260, VCLMA_A0857, VCLMA_A1967